One subsystem of RA8 (SystemsBioinformatics/pub-data), a genome-scale metabolic model of Pseudomonas putida KT2440: 4 reactions and 5 genes.

- NAD+ + (S)-3-hydroxybutanoyl-CoA ⇌ acetoacetyl-CoA + NADH + H+ in the system. (S)-3-hydroxybutyryl-CoA dehydrogenase;hydroxybutyryl-coA dehydrogenase;(S)-3-hydroxybutanoyl-CoA dehydrogeanse (EC 1.1.1.35), encoded by PP_3755.
- 2 acetyl-CoA ⇌ acetoacetyl-CoA + CoA in the system. acetyl-CoA acetyltransferase;acetyl-CoA C-acetyltransferase;acetoacetyl-CoA beta-ketothiolase;acetoacetyl-CoA thiolase (EC 2.3.1.9), encoded by PP_2215 or PP_3754 or PP_4636.
- (3R)-3-hydroxybutanoyl-CoA + H2O → CoA + (R)-3-hydroxybutanoate + H+ in the system. (R)-3-hydroxybutanoyl-CoA thioesterase, encoded by PP_4762.
- (S)-3-hydroxybutanoyl-CoA + H2O → CoA + (S)-3-hydroxybutanoate + H+ in the system. (S)-3-hydroxybutanoyl-CoA thioesterase, encoded by PP_4762.

Genes: PP_3755, PP_2215, PP_3754, PP_4636, PP_4762

Subsystem: (R)- and (S)-3-hydroxybutanoate biosynthesis (engineered)